Tropane, piperidine and pyridine alkaloid biosynthesis in Actinobacillus succinogenes (strain ATCC 55618 / 130Z)
Subsystem of Path2Models BMID000000140364, a genome-scale metabolic model of Actinobacillus succinogenes (strain ATCC 55618 / 130Z). It holds 2 reactions and 4 genes.
The model assigns no subsystems; reactions are grouped by the KEGG pathway of their KEGG reaction, so a group may be only a fragment of its pathway. Arrows are two-way because the pipeline did not curate directions.

- 2-oxoglutarate + L-phenylalanine <=> keto-phenylpyruvate + L-glutamate in the intracellular. L-Phenylalanine:2-oxoglutarate aminotransferase (EC 2.6.1.1, 2.6.1.24, 2.6.1.42, 2.6.1.5, 2.6.1.57, 2.6.1.58, 2.6.1.60, 2.6.1.7, 2.6.1.9), encoded by Asuc_0633 or Asuc_0923 or Asuc_1574 or MetaCyc_GHDX_1644_MONOMER.
- pyruvate + L-phenylalanine <=> keto-phenylpyruvate + L-alanine zwitterion in the intracellular. L-phenylalanine:pyruvate aminotransferase (EC 2.6.1.58), encoded by Asuc_0633 or Asuc_0923 or Asuc_1574.

Genes: Asuc_0633, Asuc_0923, Asuc_1574, MetaCyc_GHDX_1644_MONOMER